One subsystem of 82541.19 (emmamglass/ProbioticsAndWomensHealth), a genome-scale metabolic model of Cupriavidus gilardii: 3 reactions and 5 genes.
The model file names no subsystems; reactions are grouped by the subsystem or pathway that their identifiers have in BiGG, VMH, KEGG or MetaCyc, so a group may be only a fragment of its pathway.
The model names genes by KEGG entries, such as now:GBF35_11770. These are probably homologs, not this organism's own genes.

reaction | equation | compartment | EC | gene rule | PMID
Beta-D-Glucosyl-2-Coumarinate Glucohydrolase | beta-D-Glucosyl-2-coumarinate + H2O ⇌ 2-Coumarinate + beta-D-Glucose | cytosol | 3.2.1.21 | now:GBF35_11770 or cgd:CR3_4396 or noa:BKM31_32915 | -
phenylacrylic acid decarboxylase | 4-Coumarate + H+ → 4-Vinylphenol + CO2 | cytosol | 4.1.1.- | cgd:CR3_1220 or cgd:CR3_2484 | -
rxn02415 | Caffeate + H+ → 3,4-Dihydroxystyrene + CO2 | cytosol | 4.1.1.- | cgd:CR3_1220 or cgd:CR3_2484 | -

Subsystem: Phenylpropanoid biosynthesis